Path2Models BMID000000140233: Starch and sucrose metabolism
Organism: Thauera sp. (strain MZ1T)
19 reactions and 25 genes.
The model assigns no subsystems; reactions are grouped by the KEGG pathway of their KEGG reaction, so a group may be only a fragment of its pathway. Arrows are two-way because the pipeline did not curate directions.

1. alpha-D-Glucose 6-phosphate ketol-isomerase, EC 5.3.1.9
   beta-D-fructofuranose 6-phosphate(2-) ⇌ alpha-D-glucose 6-phosphate(2-)  (intracellular)
   Genes: Tmz1t_2030 or MetaCyc_GHEJ_2057_MONOMER
   KEGG R02740

2. alpha-D-Glucose 1-phosphate 1,6-phosphomutase, EC 5.4.2.10, 5.4.2.2, 5.4.2.5, 5.4.2.6, 5.4.2.8
   alpha-D-glucose 6-phosphate(2-) ⇌ alpha-D-glucose 1-phosphate(2-)  (intracellular)
   Genes: Tmz1t_1206 or Tmz1t_2749 or MetaCyc_GHEJ_2687_MONOMER or MetaCyc_GHEJ_3779_MONOMER
   KEGG R00959

3. UTP:alpha-D-glucose-1-phosphate uridylyltransferase, EC 2.7.7.9
   H(+) + diphosphate(3-) + UDP-D-glucose(2-) ⇌ H(+) + UTP (3-) + alpha-D-glucose 1-phosphate(2-)  (intracellular)
   Genes: Tmz1t_2189 or MetaCyc_GHEJ_2221_MONOMER
   KEGG R00289

4. CTP:alpha-D-glucose-1-phosphate cytidylyltransferase, EC 2.7.7.33
   H(+) + diphosphate(3-) + CDP-D-glucose(2-) ⇌ H(+) + CTP(3-) + alpha-D-glucose 1-phosphate(2-)  (intracellular)
   Genes: Tmz1t_2875 or MetaCyc_GHEJ_2813_MONOMER
   KEGG R00956

5. ATP:alpha-D-glucose-1-phosphate adenylyltransferase, EC 2.7.7.27
   H(+) + ATP + alpha-D-glucose 1-phosphate(2-) ⇌ diphosphate(3-) + ADP-D-glucose  (intracellular)
   Genes: Tmz1t_2044 or MetaCyc_GHEJ_2075_MONOMER
   KEGG R00948

6. ADP-glucose:1,4-alpha-D-glucan 4-alpha-D-glucosyltransferase, EC 2.4.1.21
   linear maltodextrin + ADP ⇌ ADP-D-glucose + linear maltodextrin  (intracellular)
   Genes: Tmz1t_2043
   KEGG R02421, R06049

7. 1,4-alpha-D-Glucan:1,4-alpha-D-glucan 6-alpha-D-(1,4-alpha-D-glucano)-transferase, EC 2.4.1.18
   linear maltodextrin ⇌ starch  (intracellular)
   Genes: Tmz1t_2046
   KEGG R02110, R06186

8. 1,4-alpha-D-Glucan:orthophosphate alpha-D-glucosyltransferase, EC 2.4.1.1
   linear maltodextrin + alpha-D-glucose 1-phosphate(2-) ⇌ starch + phosphate  (intracellular)
   Genes: Tmz1t_2246
   KEGG R02111, R06185

9. R09995
   alpha,alpha-trehalose ⇌ starch  (intracellular)
   Genes: Tmz1t_2045
   KEGG R09995

10. 1,4-alpha-D-Glucan:1,4-alpha-D-glucan 4-alpha-D-glycosyltransferase, EC 2.4.1.25
   maltose ⇌ D-glucopyranose + linear maltodextrin  (intracellular)
   Genes: Tmz1t_2048
   KEGG R05196, R06069

11. ATP:alpha-D-glucose 6-phosphotransferase, EC 2.7.1.1, 2.7.1.2
   H(+) + alpha-D-glucose 6-phosphate(2-) + ADP ⇌ ATP + alpha-D-glucose  (intracellular)
   Genes: Tmz1t_2047
   KEGG R01786

12. sucrose alpha-glucohydrolase, EC 3.2.1.20, 3.2.1.21, 3.2.1.22, 3.2.1.26, 3.2.1.48
   sucrose + H2O ⇌ beta-D-fructofuranose + alpha-D-glucose  (intracellular)
   Genes: Tmz1t_2048
   KEGG R00802, R06088

13. maltose glucohydrolase, EC 3.2.1.20
   maltose + H2O ⇌ 2 alpha-D-glucose  (intracellular)
   Genes: Tmz1t_2048
   KEGG R00028, R06084

14. 1,4-alpha-D-Glucan glucohydrolase, EC 3.2.1.58
   H2O + 1,3-beta-D-Glucan ⇌ 1,3-beta-D-Glucan + alpha-D-glucose  (intracellular)
   Genes: Tmz1t_0862
   KEGG R03115, R06078

15. alpha-D-Glucose 6-phosphate phosphohydrolase, EC 3.1.3.9
   H2O + alpha-D-glucose 6-phosphate(2-) ⇌ phosphate + alpha-D-glucose  (intracellular)
   Genes: Tmz1t_2047
   KEGG R01788

16. ATP:D-fructose 6-phosphotransferase, EC 2.7.1.1, 2.7.1.4
   H(+) + ADP + beta-D-fructofuranose 6-phosphate(2-) ⇌ beta-D-fructofuranose + ATP  (intracellular)
   Genes: Tmz1t_4078
   KEGG R00760, R00867

17. UDP-glucose:NAD+ 6-oxidoreductase, EC 1.1.1.22
   H2O + UDP-D-glucose(2-) + 2 NAD(+) ⇌ 3 H(+) + 2 NADH(2-) + UDP-alpha-D-glucuronate(3-)  (intracellular)
   Genes: Tmz1t_1121 or Tmz1t_1858 or MetaCyc_GHEJ_1127_MONOMER or MetaCyc_GHEJ_1881_MONOMER
   KEGG R00286

18. UDP-glucuronate 4-epimerase, EC 5.1.3.6
   UDP-alpha-D-galacturonate ⇌ UDP-alpha-D-glucuronate(3-)  (intracellular)
   Genes: Tmz1t_3455
   KEGG R01385

19. beta-D-Glucose 1-phosphate 1,6-phosphomutase, EC 5.4.2.6
   beta-D-glucose 1-phosphate(2-) ⇌ beta-D-glucose 6-phosphate(2-)  (intracellular)
   KEGG R02728

Genes: Tmz1t_2030, MetaCyc_GHEJ_2057_MONOMER, Tmz1t_1206, Tmz1t_2749, MetaCyc_GHEJ_2687_MONOMER, MetaCyc_GHEJ_3779_MONOMER, Tmz1t_2047, Tmz1t_2189, MetaCyc_GHEJ_2221_MONOMER, Tmz1t_1121, Tmz1t_1858, MetaCyc_GHEJ_1127_MONOMER, MetaCyc_GHEJ_1881_MONOMER, Tmz1t_4078, Tmz1t_2048, Tmz1t_2875, MetaCyc_GHEJ_2813_MONOMER, Tmz1t_3455, Tmz1t_2044, MetaCyc_GHEJ_2075_MONOMER, Tmz1t_2046, Tmz1t_2246, Tmz1t_2043, Tmz1t_0862, Tmz1t_2045